One subsystem of SRR9275346.asm1 (Gibbons-Lab/2021_microbiome_course_data), a genome-scale metabolic model of an organism or community that the file does not name: 4 reactions and 2 genes.
The model file names no subsystems; reactions are grouped by the subsystem or pathway that their identifiers have in BiGG, VMH, KEGG or MetaCyc, so a group may be only a fragment of its pathway.

- Carboxymycobactin T (R=8 carbon, final carbon is carboxyl group) [cytosol] + Iron (Fe3+) [extracellular space] => Iron(III) chelated carboxymycobactin T (R=8 carbon, final carbon is carboxyl group) [cytosol]. CMCBTFL, encoded by k141_848_121.
- Iron(III) chelated carboxymycobactin T (R=8 carbon, final carbon is carboxyl group) => Carboxymycobactin T (R=8 carbon, final carbon is carboxyl group) + Iron (Fe3+) + H+ in the cytosol. CMCBTFU, encoded by k141_848_121.
- Formyl-CoA(4-) + H2O => CoA + Formate + H+ in the cytosol. Formyl coa hydrolase (EC 3.1.2.10), encoded by k141_459_8.
- ATP + CoA + Formate <=> AMP + Formyl-CoA(4-) + Diphosphate in the cytosol. FORMCOAL, no gene assigned.

Subsystem: Redox Metabolism